A KEGG organism pathway
Organism: Klebsiella sp. M5al (Prokaryotes > Bacteria > Enterobacteria > Klebsiella)
Derived from the reference map by orthology, which does not show that the pathway is active here.
Only part of this genome's gene assignments is listed here.

Reaction sequence 1
(1) Phosphoenolpyruvate + D-Erythrose 4-phosphate => 2-Dehydro-3-deoxy-D-arabino-heptonate 7-phosphate. Phosphoenolpyruvate + D-Erythrose 4-phosphate + H2O <=> 2-Dehydro-3-deoxy-D-arabino-heptonate 7-phosphate + Orthophosphate (R01826, EC 2.5.1.54). Catalysed by 3-deoxy-7-phosphoheptulonate synthase: BWI76_08600, BWI76_15085, BWI76_17075, BWI76_21480.
(2) 2-Dehydro-3-deoxy-D-arabino-heptonate 7-phosphate => 3-Dehydroquinate. 2-Dehydro-3-deoxy-D-arabino-heptonate 7-phosphate <=> 3-Dehydroquinate + Orthophosphate (R03083, EC 4.2.3.4). Catalysed by 3-dehydroquinate synthase: BWI76_26085.
(3) 3-Dehydroquinate <=> 3-Dehydroshikimate. 3-Dehydroquinate <=> 3-Dehydroshikimate + H2O (R03084, EC 4.2.1.10). Catalysed by 3-dehydroquinate dehydratase I: BWI76_04645.
(4) 3-Dehydroshikimate <=> Shikimate. Shikimate + NADP+ <=> 3-Dehydroshikimate + NADPH + H+ (R02413, EC 1.1.1.25). Catalysed by shikimate dehydrogenase: BWI76_25645.
(5) Shikimate => Shikimate 3-phosphate. ATP + Shikimate <=> ADP + Shikimate 3-phosphate (R02412, EC 2.7.1.71). Catalysed by shikimate kinase: BWI76_06185, BWI76_26090, BWI76_27615.
(6) Shikimate 3-phosphate <=> 5-O-(1-Carboxyvinyl)-3-phosphoshikimate. Phosphoenolpyruvate + Shikimate 3-phosphate <=> Orthophosphate + 5-O-(1-Carboxyvinyl)-3-phosphoshikimate (R03460, EC 2.5.1.19). Catalysed by 3-phosphoshikimate 1-carboxyvinyltransferase: BWI76_09760.
(7) 5-O-(1-Carboxyvinyl)-3-phosphoshikimate => Chorismate. 5-O-(1-Carboxyvinyl)-3-phosphoshikimate <=> Chorismate + Orthophosphate (R01714, EC 4.2.3.5). Catalysed by chorismate synthase: BWI76_20435.

Reaction sequence 2
(1) Chorismate => Anthranilate. Chorismate + Ammonia <=> Anthranilate + Pyruvate + H2O (R00985, EC 4.1.3.27). Catalysed by anthranilate synthase component I: BWI76_11860; anthranilate synthase/phosphoribosyltransferase: BWI76_11855. Alternatively: Chorismate + L-Glutamine <=> Anthranilate + Pyruvate + L-Glutamate (R00986, EC 4.1.3.27). Catalysed by anthranilate synthase component I: BWI76_11860; anthranilate synthase/phosphoribosyltransferase: BWI76_11855.
(2) Anthranilate <=> N-(5-Phospho-D-ribosyl)anthranilate. N-(5-Phospho-D-ribosyl)anthranilate + Diphosphate <=> Anthranilate + 5-Phospho-alpha-D-ribose 1-diphosphate (R01073, EC 2.4.2.18). Catalysed by anthranilate synthase/phosphoribosyltransferase: BWI76_11855.
(3) N-(5-Phospho-D-ribosyl)anthranilate <=> 1-(2-Carboxyphenylamino)-1-deoxy-D-ribulose 5-phosphate (R03509, EC 5.3.1.24). Catalysed by indole-3-glycerol phosphate synthase / phosphoribosylanthranilate isomerase: BWI76_11850.
(4) 1-(2-Carboxyphenylamino)-1-deoxy-D-ribulose 5-phosphate <=> Indoleglycerol phosphate. 1-(2-Carboxyphenylamino)-1-deoxy-D-ribulose 5-phosphate <=> Indoleglycerol phosphate + CO2 + H2O (R03508, EC 4.1.1.48). Catalysed by indole-3-glycerol phosphate synthase / phosphoribosylanthranilate isomerase: BWI76_11850.
(5) Indoleglycerol phosphate <=> L-Tryptophan. L-Serine + Indoleglycerol phosphate <=> L-Tryptophan + D-Glyceraldehyde 3-phosphate + H2O (R02722, EC 4.2.1.20). Catalysed by tryptophan synthase alpha chain: BWI76_11840; tryptophan synthase beta chain: BWI76_11845.

Reaction sequence 3
(1) Chorismate <=> Prephenate (R01715, EC 5.4.99.5). Catalysed by chorismate mutase / prephenate dehydratase: BWI76_21465; chorismate mutase / prephenate dehydrogenase: tyrA (BWI76_21475).
(2) Prephenate => Phenylpyruvate. Prephenate <=> Phenylpyruvate + H2O + CO2 (R01373, EC 4.2.1.51, 4.2.1.91). Catalysed by cyclohexadienyl dehydratase: BWI76_21950; chorismate mutase / prephenate dehydratase: BWI76_21465.
(3) Phenylpyruvate <=> L-Phenylalanine. L-Phenylalanine + 2-Oxoglutarate <=> Phenylpyruvate + L-Glutamate (R00694, EC 2.6.1.1, 2.6.1.57, 2.6.1.9). Catalysed by aspartate aminotransferase: BWI76_10245; aspartate aminotransferase: BWI76_09870; histidinol-phosphate aminotransferase: BWI76_18930; aromatic-amino-acid transaminase: BWI76_01925.

Reaction sequence 4
(1) Chorismate <=> Prephenate. Reaction R01715 (BWI76_21465, tyrA), as in step 1 of reaction sequence 3.
(2) Prephenate <=> 3-(4-Hydroxyphenyl)pyruvate. Prephenate + NAD+ <=> 3-(4-Hydroxyphenyl)pyruvate + CO2 + NADH + H+ (R01728, EC 1.3.1.12). Catalysed by chorismate mutase / prephenate dehydrogenase: tyrA.
(3) 3-(4-Hydroxyphenyl)pyruvate <=> L-Tyrosine. L-Tyrosine + 2-Oxoglutarate <=> 3-(4-Hydroxyphenyl)pyruvate + L-Glutamate (R00734, EC 2.6.1.1, 2.6.1.57, 2.6.1.9). Catalysed by aspartate aminotransferase: BWI76_10245; aspartate aminotransferase: BWI76_09870; histidinol-phosphate aminotransferase: BWI76_18930; aromatic-amino-acid transaminase: BWI76_01925.

Further reactions
* Prephenate => L-Arogenate. Oxaloacetate + L-Arogenate <=> L-Aspartate + Prephenate (R01731, EC 2.6.1.57). Catalysed by aromatic-amino-acid transaminase: BWI76_01925.
* L-Arogenate => L-Phenylalanine. L-Arogenate <=> L-Phenylalanine + H2O + CO2 (R00691, EC 4.2.1.51, 4.2.1.91). Catalysed by cyclohexadienyl dehydratase: BWI76_21950; chorismate mutase / prephenate dehydratase: BWI76_21465.
* 3-Dehydroshikimate => 3,4-Dihydroxybenzoate. 3-Dehydroshikimate <=> 3,4-Dihydroxybenzoate + H2O (R01627, EC 4.2.1.118). Catalysed by 3-dehydroshikimate dehydratase: BWI76_16945.
* Shikimate <=> 3-Dehydroshikimate. Shikimate + PQQ <=> 3-Dehydroshikimate + PQQH2 (R02415, EC 1.1.5.8). Catalysed by quinate dehydrogenase (quinone): BWI76_13270, BWI76_16705.
* Indoleglycerol phosphate <=> Indole. Indoleglycerol phosphate <=> Indole + D-Glyceraldehyde 3-phosphate (R02340, EC 4.2.1.20). Catalysed by tryptophan synthase alpha chain: BWI76_11840; tryptophan synthase beta chain: BWI76_11845.
* Indole => L-Tryptophan. L-Serine + Indole <=> L-Tryptophan + H2O (R00674, EC 4.2.1.20). Catalysed by tryptophan synthase alpha chain: BWI76_11840; tryptophan synthase beta chain: BWI76_11845.
* Quinate <=> 3-Dehydroquinate. Quinate + PQQ <=> PQQH2 + 3-Dehydroquinate (R01873, EC 1.1.5.8). Catalysed by quinate dehydrogenase (quinone): BWI76_13270, BWI76_16705.

Name of this pathway: Phenylalanine, tyrosine and tryptophan biosynthesis - Klebsiella sp. M5al
KEGG pathway klm00400
Class: Metabolism > Amino acid metabolism

Modules complete in this genome
* Shikimate pathway, phosphoenolpyruvate + erythrose-4P => chorismate (M00022)
* Tryptophan biosynthesis, chorismate => tryptophan (M00023)
* Phenylalanine biosynthesis, chorismate => phenylpyruvate => phenylalanine (M00024)
* Tyrosine biosynthesis, chorismate => HPP => tyrosine (M00025)
